Oxidative Phosphorylation in an organism or community that the file does not name
Subsystem of SRR9205972.asm1 (Gibbons-Lab/2021_microbiome_course_data), a genome-scale metabolic model of an organism or community that the file does not name. It holds 23 reactions and 26 genes.
The model file names no subsystems; reactions are grouped by the subsystem or pathway that their identifiers have in BiGG, VMH, KEGG or MetaCyc, so a group may be only a fragment of its pathway.

1. Calcium transport via ABC system, EC 3.6.3.8
   ATP [cytosol] + Calcium [extracellular space] + H2O [cytosol] → ADP [cytosol] + Calcium [cytosol] + H+ [cytosol] + Phosphate [cytosol]
   Genes: k141_3_9
   Rhea 18105, 18106; MetaNetX MNXR96434

2. Cytochrome oxidase bd (ubiquinol-8: 2 protons)
   2 H+ [cytosol] + 0.5 O2 [cytosol] + Ubiquinol-8 [cytosol] → H2O [cytosol] + 2 H+ [extracellular space] + Ubiquinone-8 [cytosol]
   Genes: k141_3_78 or k141_46_70
   MetaNetX MNXR97031

3. Cytochrome oxidase bd (ubiquinol-8: 2 protons) (periplasm)
   2 H+ [cytosol] + 0.5 O2 [cytosol] + Ubiquinol-8 [cytosol] → H2O [cytosol] + 2 H+ [periplasm] + Ubiquinone-8 [cytosol]
   Genes: k141_3_78 or (k141_3_77 and k141_3_78)
   MetaNetX MNXR97031

4. Glycerol-3-phosphate dehydrogenase (ubiquinone-8)
   Glycerol 3-phosphate + Ubiquinone-8 → Dihydroxyacetone phosphate + Ubiquinol-8  (cytosol)
   Genes: k141_32_75
   Rhea 28751, 28752; MetaNetX MNXR99880

5. Hydrogenase (ubiquinone-8: 2 protons) (periplasm)
   Hydrogen [cytosol] + 2 H+ [cytosol] + Ubiquinone-8 [cytosol] → 2 H+ [periplasm] + Ubiquinol-8 [cytosol]
   Genes: k141_5_377
   Rhea 29059, 29060; MetaNetX MNXR100753

6. L-Lactate dehydrogenase (ubiquinone), EC 1.1.2.3
   L-Lactate + Ubiquinone-8 → Pyruvate + Ubiquinol-8  (cytosol)
   Genes: k141_14_5 and k141_14_6
   MetaNetX MNXR101273

7. NADH dehydrogenase (ubiquinone-8 & 3 protons) (periplasm), EC 1.6.5.3
   4 H+ [cytosol] + NADH [cytosol] + Ubiquinone-8 [cytosol] → 3 H+ [periplasm] + NAD+ [cytosol] + Ubiquinol-8 [cytosol]
   Genes: (k141_5_376 and k141_5_377 and k141_5_379 and k141_5_382 and k141_5_383 and k141_5_385) or (k141_5_376 and k141_5_377 and k141_5_378 and k141_5_379 and k141_5_381 and k141_5_382 and k141_5_383) or (k141_5_376 and k141_5_377 and k141_5_378 and k141_5_379 and k141_5_381 and k141_5_382 and k141_5_383 and k141_5_385)
   MetaNetX MNXR101864

8. NADH dehydrogenase (demethylmenaquinone-8 & 3 protons) (periplasm), EC 1.6.5.3
   2-Demethylmenaquinone 8 [cytosol] + 4 H+ [cytosol] + NADH [cytosol] → 2-Demethylmenaquinol 8 [cytosol] + 3 H+ [periplasm] + NAD+ [cytosol]
   Genes: (k141_5_376 and k141_5_377 and k141_5_378 and k141_5_379 and k141_5_381 and k141_5_382 and k141_5_383) or (k141_5_376 and k141_5_377 and k141_5_378 and k141_5_379 and k141_5_381 and k141_5_382 and k141_5_383 and k141_5_385)
   MetaNetX MNXR101866

9. NADH dehydrogenase (ubiquinone-8 )
   H+ + NADH + Ubiquinone-8 → NAD+ + Ubiquinol-8  (cytosol)
   Genes: k141_5_385 or (k141_5_377 and k141_5_378 and k141_5_379 and k141_5_381 and k141_5_382 and k141_5_383 and k141_5_384)
   Rhea 29107, 29108; MetaNetX MNXR101872

10. NADH dehydrogenase (demethylmenaquinone-8 & 0 protons)
   2-Demethylmenaquinone 8 + H+ + NADH → 2-Demethylmenaquinol 8 + NAD+  (cytosol)
   Genes: (k141_5_376 and k141_5_377 and k141_5_378 and k141_5_379 and k141_5_383) or (k141_5_377 and k141_5_378 and k141_5_379 and k141_5_381 and k141_5_382 and k141_5_383 and k141_5_384)
   Rhea 30507, 30508; MetaNetX MNXR101876

11. NAD transhydrogenase, EC 1.6.1.1, 1.6.1.2, 1.6.1.3
   NAD+ + NADPH → NADH + NADP+  (cytosol)
   Genes: k141_49_24
   Rhea 11692, 11693; KEGG R00112; MetaNetX MNXR101898

12. Quinol monooxygenase (Ubiquinol-8)
   2 O2 + Ubiquinol-8 → 2 H+ + 2 Superoxide anion + Ubiquinone-8  (cytosol)
   Rhea 29175, 29176; MetaNetX MNXR103392

13. Succinate dehyrdogenase
   FADH2 + Ubiquinone-8 → FAD + Ubiquinol-8  (cytosol)
   Genes: k141_46_155
   MetaNetX MNXR104630

14. Succinate dehydrogenase (irreversible)
   Ubiquinone-8 + Succinate → Fumarate + Ubiquinol-8  (cytosol)
   Genes: k141_5_295 or (k141_3_117 and k141_5_295)
   Rhea 29187, 29188; MetaNetX MNXR99641

15. NAD(P) transhydrogenase (periplasm), EC 1.6.1.1
   2 H+ [periplasm] + NADH [cytosol] + NADP+ [cytosol] → 2 H+ [cytosol] + NAD+ [cytosol] + NADPH [cytosol]
   Genes: k141_49_24
   MetaNetX MNXR104805

16. Thioredoxin reductase (NADPH), EC 1.6.4.5, 1.8.1.9
   H+ + NADPH + Oxidized thioredoxin → NADP+ + Reduced thioredoxin  (cytosol)
   Genes: k141_46_197 or k141_53_36 or k141_5_256 or k141_5_40 or (k141_53_36 and k141_5_256)
   KEGG R02016; MetaNetX MNXR104766

17. Cytochrome oxidase bd (menaquinol-8: 2 protons) (periplasm)
   2 H+ [cytosol] + Menaquinol 8 [cytosol] + 0.5 O2 [cytosol] → H2O [cytosol] + 2 H+ [periplasm] + Menaquinone 8 [cytosol]
   Genes: (k141_3_77 and k141_3_78) or (k141_15_11 and k141_3_77 and k141_3_78)
   MetaNetX MNXR97032

18. Glycerol-3-phosphate dehydrogenase (menaquinone-8)
   Glycerol 3-phosphate + Menaquinone 8 → Dihydroxyacetone phosphate + Menaquinol 8  (cytosol)
   Genes: k141_32_75
   Rhea 29223, 29224; MetaNetX MNXR99881

19. Trithionate Reductase
   Menaquinol 8 [cytosol] + Trithionate [periplasm] → 4 H+ [cytosol] + Menaquinone 8 [cytosol] + Sulfite [periplasm] + Thiosulfate [periplasm]
   MetaNetX MNXR104973

20. L-Lactate dehydrogenase (menaquinone), EC 1.1.2.3
   L-Lactate + Menaquinone 8 → Menaquinol 8 + Pyruvate  (cytosol)
   Genes: k141_14_5 and k141_14_6
   MetaNetX MNXR101275

21. NADH dehydrogenase (menaquinone-8 & 0 protons)
   H+ + Menaquinone 8 + NADH → Menaquinol 8 + NAD+  (cytosol)
   Genes: (k141_5_376 and k141_5_377 and k141_5_378 and k141_5_379 and k141_5_383) or (k141_5_377 and k141_5_378 and k141_5_379 and k141_5_381 and k141_5_382 and k141_5_383 and k141_5_384)
   Rhea 29243, 29244; MetaNetX MNXR101863

22. NADH dehydrogenase (menaquinone-8 & 3 protons) (periplasm), EC 1.6.5.3
   4 H+ [cytosol] + Menaquinone 8 [cytosol] + NADH [cytosol] → 3 H+ [periplasm] + Menaquinol 8 [cytosol] + NAD+ [cytosol]
   Genes: (k141_5_376 and k141_5_377 and k141_5_378 and k141_5_379 and k141_5_381 and k141_5_382 and k141_5_383) or (k141_5_376 and k141_5_377 and k141_5_378 and k141_5_379 and k141_5_381 and k141_5_382 and k141_5_383 and k141_5_385)
   MetaNetX MNXR101865

23. NADPH Quinone Reductase (Menaquinone-8)
   H+ + Menaquinone 8 + NADPH → Menaquinol 8 + NADP+  (cytosol)
   Genes: k141_6_8
   Rhea 29115, 29116; MetaNetX MNXR101892